# Cardiolipin Biosynthesis CL(10:0/i-15:0/a-17:0/i-22:0) (SMP0181529)

Organism: Homo sapiens
Category: Metabolic

## Description
Cardiolipin (CL) is an important component of the inner mitochondrial membrane where it constitutes about 20% of the total lipid composition. It is essential for the optimal function of numerous enzymes that are involved in mitochondrial energy metabolism (Wikipedia). Cardiolipin biosynthesis occurs mainly in the mitochondria, but there also exists an alternative synthesis route for CDP-diacylglycerol that takes place in the endoplasmic reticulum. This second route may supplement this pathway. All membrane-localized enzymes are coloured dark green in the image. First, dihydroxyacetone phosphate (or glycerone phosphate) from glycolysis is used by the cytosolic enzyme glycerol-3-phosphate dehydrogenase [NAD(+)] to synthesize sn-glycerol 3-phosphate. Second, the mitochondrial outer membrane enzyme glycerol-3-phosphate acyltransferase esterifies an acyl-group to the sn-1 position of sn-glycerol 3-phosphate to form 1-acyl-sn-glycerol 3-phosphate (lysophosphatidic acid or LPA). Third, the enzyme 1-acyl-sn-glycerol-3-phosphate acyltransferase converts LPA into phosphatidic acid (PA or 1,2-diacyl-sn-glycerol 3-phosphate) by esterifying an acyl-group to the sn-2 position of the glycerol backbone. PA is then transferred to the inner mitochondrial membrane to continue cardiolipin synthesis. Fourth, magnesium-dependent phosphatidate cytidylyltransferase catalyzes the conversion of PA into CDP-diacylglycerol. Fifth, CDP-diacylglycerol--glycerol-3-phosphate 3-phosphatidyltransferase synthesizes phosphatidylglycerophosphate (PGP). Sixth, phosphatidylglycerophosphatase and protein-tyrosine phosphatase dephosphorylates PGP to form phosphatidylglycerol (PG). Last, cardiolipin synthase catalyzes the synthesis of cardiolipin by transferring a phosphatidyl group from a second CDP-diacylglycerol to PG. It requires a divalent metal cation cofactor.

## References
PMID 16678169, PMID 21173190, PMID 22409430, PMID 18238778, PMID 16460752, PMID 24549054, PMID 7772607, PMID 14702039, PMID 17974005